AGORA2 Salmonella enterica subsp enterica serovar Newport str CVM 35185: Taurine and hypotaurine metabolism
Organism: Salmonella enterica subsp enterica serovar Newport str CVM 35185
3 reactions and 8 genes.

1. 3-Sulfoalanine Carboxy-Lyase (LCYSTCBOXL), EC 4.1.1.15, 4.1.1.29
   L-cysteate(1-) + H+ -> CO2 + Taurine  (cytosol)
   Genes: WP_000978690.1 or WP_001278580.1

2. L-arginine:taurine amidinotransferase (TAUAT)
   L-arginine + Taurine <-> Ornithine + Taurocyamine  (cytosol)
   Genes: SEEN185_RS43625 or SEEN185_RS32405 or WP_001072435.1 or WP_000130175.1 or SEEN185_RS43970

3. Hypotaurine:NAD+ Oxidoreductase (r0381)
   H2O + Hypotaurine + NAD+ <-> H+ + NADH + Taurine  (cytosol)
   Genes: WP_000160764.1